# Fatty acid biosynthesis - Rickettsia massiliae AZT80
KEGG pathway rmi00061
Organism: Rickettsia massiliae AZT80 (Prokaryotes > Bacteria > Alphaproteobacteria > Rickettsia)
Projected from a reference pathway through KEGG orthologs, so not all of it need apply to this organism.
Class: Metabolism > Lipid metabolism

## Fatty acid biosynthesis, elongation (module M00083, complete in this genome)
Step 1: Acetyl-[acyl-carrier protein] + Malonyl-[acyl-carrier protein] => Acetoacetyl-[acp]. Acetyl-[acyl-carrier protein] + Malonyl-[acyl-carrier protein] <=> Acetoacetyl-[acp] + CO2 + Acyl-carrier protein (R04355, EC 2.3.1.179). Catalysed by 3-oxoacyl-[acyl-carrier-protein] synthase II: RMB_01985.
Step 2: Acetoacetyl-[acp] <=> (3R)-3-Hydroxybutanoyl-[acyl-carrier protein]. (3R)-3-Hydroxybutanoyl-[acyl-carrier protein] + NADP+ <=> Acetoacetyl-[acp] + NADPH + H+ (R04533, EC 1.1.1.100). Catalysed by 3-oxoacyl-[acyl-carrier protein] reductase: fabG (RMB_01995).
Step 3: (3R)-3-Hydroxybutanoyl-[acyl-carrier protein] <=> But-2-enoyl-[acyl-carrier protein]. (3R)-3-Hydroxybutanoyl-[acyl-carrier protein] <=> But-2-enoyl-[acyl-carrier protein] + H2O (R04428, EC 4.2.1.59). Catalysed by 3-hydroxyacyl-[acyl-carrier-protein] dehydratase: fabZ (RMB_00780).
Step 4: But-2-enoyl-[acyl-carrier protein] <=> Butyryl-[acp]. Butyryl-[acp] + NAD+ <=> But-2-enoyl-[acyl-carrier protein] + NADH + H+ (R04429, EC 1.3.1.9). Catalysed by enoyl-[acyl-carrier protein] reductase I: RMB_05565. Alternatively: Butyryl-[acp] + NADP+ <=> But-2-enoyl-[acyl-carrier protein] + NADPH + H+ (R04430, EC 1.3.1.10). Catalysed by enoyl-[acyl-carrier protein] reductase I: RMB_05565.
Step 5: Butyryl-[acp] + Malonyl-[acyl-carrier protein] => 3-Oxohexanoyl-[acp]. Butyryl-[acp] + Malonyl-[acyl-carrier protein] <=> 3-Oxohexanoyl-[acp] + CO2 + Acyl-carrier protein (R04952, EC 2.3.1.179). Catalysed by 3-oxoacyl-[acyl-carrier-protein] synthase II: RMB_01985.
Step 6: 3-Oxohexanoyl-[acp] <=> (3R)-3-Hydroxyhexanoyl-[acyl-carrier protein]. (3R)-3-Hydroxyhexanoyl-[acyl-carrier protein] + NADP+ <=> 3-Oxohexanoyl-[acp] + NADPH + H+ (R04953, EC 1.1.1.100). Catalysed by 3-oxoacyl-[acyl-carrier protein] reductase: fabG.
Step 7: (3R)-3-Hydroxyhexanoyl-[acyl-carrier protein] <=> trans-Hex-2-enoyl-[acp]. (3R)-3-Hydroxyhexanoyl-[acyl-carrier protein] <=> trans-Hex-2-enoyl-[acp] + H2O (R04954, EC 4.2.1.59). Catalysed by 3-hydroxyacyl-[acyl-carrier-protein] dehydratase: fabZ.
Step 8: trans-Hex-2-enoyl-[acp] <=> Hexanoyl-[acp]. Hexanoyl-[acp] + NAD+ <=> trans-Hex-2-enoyl-[acp] + NADH + H+ (R04955, EC 1.3.1.9). Catalysed by enoyl-[acyl-carrier protein] reductase I: RMB_05565. Alternatively: Hexanoyl-[acp] + NADP+ <=> trans-Hex-2-enoyl-[acp] + NADPH + H+ (R04956, EC 1.3.1.10). Catalysed by enoyl-[acyl-carrier protein] reductase I: RMB_05565.
Step 9: Hexanoyl-[acp] + Malonyl-[acyl-carrier protein] => 3-Oxooctanoyl-[acp]. Hexanoyl-[acp] + Malonyl-[acyl-carrier protein] <=> 3-Oxooctanoyl-[acp] + CO2 + Acyl-carrier protein (R04957, EC 2.3.1.179). Catalysed by 3-oxoacyl-[acyl-carrier-protein] synthase II: RMB_01985.
Step 10: 3-Oxooctanoyl-[acp] <=> (3R)-3-Hydroxyoctanoyl-[acyl-carrier protein]. (3R)-3-Hydroxyoctanoyl-[acyl-carrier protein] + NADP+ <=> 3-Oxooctanoyl-[acp] + NADPH + H+ (R04536, EC 1.1.1.100). Catalysed by 3-oxoacyl-[acyl-carrier protein] reductase: fabG.
Step 11: (3R)-3-Hydroxyoctanoyl-[acyl-carrier protein] <=> trans-Oct-2-enoyl-[acp]. (3R)-3-Hydroxyoctanoyl-[acyl-carrier protein] <=> trans-Oct-2-enoyl-[acp] + H2O (R04537, EC 4.2.1.59). Catalysed by 3-hydroxyacyl-[acyl-carrier-protein] dehydratase: fabZ.
Step 12: trans-Oct-2-enoyl-[acp] <=> Octanoyl-[acp]. Octanoyl-[acp] + NAD+ <=> trans-Oct-2-enoyl-[acp] + NADH + H+ (R04958, EC 1.3.1.9). Catalysed by enoyl-[acyl-carrier protein] reductase I: RMB_05565. Alternatively: Octanoyl-[acp] + NADP+ <=> trans-Oct-2-enoyl-[acp] + NADPH + H+ (R04959, EC 1.3.1.10). Catalysed by enoyl-[acyl-carrier protein] reductase I: RMB_05565.
Step 13: Octanoyl-[acp] + Malonyl-[acyl-carrier protein] => 3-Oxodecanoyl-[acp]. Octanoyl-[acp] + Malonyl-[acyl-carrier protein] <=> 3-Oxodecanoyl-[acp] + CO2 + Acyl-carrier protein (R04960, EC 2.3.1.179). Catalysed by 3-oxoacyl-[acyl-carrier-protein] synthase II: RMB_01985.
Step 14: 3-Oxodecanoyl-[acp] <=> (3R)-3-Hydroxydecanoyl-[acyl-carrier protein]. (3R)-3-Hydroxydecanoyl-[acyl-carrier protein] + NADP+ <=> 3-Oxodecanoyl-[acp] + NADPH (R04534, EC 1.1.1.100). Catalysed by 3-oxoacyl-[acyl-carrier protein] reductase: fabG.
Step 15: (3R)-3-Hydroxydecanoyl-[acyl-carrier protein] <=> trans-Dec-2-enoyl-[acp]. (3R)-3-Hydroxydecanoyl-[acyl-carrier protein] <=> trans-Dec-2-enoyl-[acp] + H2O (R04535, EC 4.2.1.59). Catalysed by 3-hydroxyacyl-[acyl-carrier-protein] dehydratase: fabZ.
Step 16: trans-Dec-2-enoyl-[acp] <=> Decanoyl-[acp]. Decanoyl-[acp] + NAD+ <=> trans-Dec-2-enoyl-[acp] + NADH + H+ (R04961, EC 1.3.1.9). Catalysed by enoyl-[acyl-carrier protein] reductase I: RMB_05565. Alternatively: Decanoyl-[acp] + NADP+ <=> trans-Dec-2-enoyl-[acp] + NADPH + H+ (R04962, EC 1.3.1.10). Catalysed by enoyl-[acyl-carrier protein] reductase I: RMB_05565.
Step 17: Decanoyl-[acp] + Malonyl-[acyl-carrier protein] => 3-Oxododecanoyl-[acp]. Decanoyl-[acp] + Malonyl-[acyl-carrier protein] <=> 3-Oxododecanoyl-[acp] + CO2 + Acyl-carrier protein (R04963, EC 2.3.1.179). Catalysed by 3-oxoacyl-[acyl-carrier-protein] synthase II: RMB_01985.
Step 18: 3-Oxododecanoyl-[acp] <=> (3R)-3-Hydroxydodecanoyl-[acyl-carrier protein]. (3R)-3-Hydroxydodecanoyl-[acyl-carrier protein] + NADP+ <=> 3-Oxododecanoyl-[acp] + NADPH + H+ (R04964, EC 1.1.1.100). Catalysed by 3-oxoacyl-[acyl-carrier protein] reductase: fabG.
Step 19: (3R)-3-Hydroxydodecanoyl-[acyl-carrier protein] <=> trans-Dodec-2-enoyl-[acp]. (3R)-3-Hydroxydodecanoyl-[acyl-carrier protein] <=> trans-Dodec-2-enoyl-[acp] + H2O (R04965, EC 4.2.1.59). Catalysed by 3-hydroxyacyl-[acyl-carrier-protein] dehydratase: fabZ.
Step 20: trans-Dodec-2-enoyl-[acp] <=> Dodecanoyl-[acyl-carrier protein]. Dodecanoyl-[acyl-carrier protein] + NAD+ <=> trans-Dodec-2-enoyl-[acp] + NADH + H+ (R04724, EC 1.3.1.9). Catalysed by enoyl-[acyl-carrier protein] reductase I: RMB_05565. Alternatively: Dodecanoyl-[acyl-carrier protein] + NADP+ <=> trans-Dodec-2-enoyl-[acp] + NADPH + H+ (R04725, EC 1.3.1.10). Catalysed by enoyl-[acyl-carrier protein] reductase I: RMB_05565.
Step 21: Dodecanoyl-[acyl-carrier protein] + Malonyl-[acyl-carrier protein] => 3-Oxotetradecanoyl-[acp]. Dodecanoyl-[acyl-carrier protein] + Malonyl-[acyl-carrier protein] <=> 3-Oxotetradecanoyl-[acp] + CO2 + Acyl-carrier protein (R04726, EC 2.3.1.179). Catalysed by 3-oxoacyl-[acyl-carrier-protein] synthase II: RMB_01985.
Step 22: 3-Oxotetradecanoyl-[acp] <=> (3R)-3-Hydroxytetradecanoyl-[acyl-carrier protein]. (3R)-3-Hydroxytetradecanoyl-[acyl-carrier protein] + NADP+ <=> 3-Oxotetradecanoyl-[acp] + NADPH + H+ (R04566, EC 1.1.1.100). Catalysed by 3-oxoacyl-[acyl-carrier protein] reductase: fabG.
Step 23: (3R)-3-Hydroxytetradecanoyl-[acyl-carrier protein] <=> trans-Tetradec-2-enoyl-[acp]. (3R)-3-Hydroxytetradecanoyl-[acyl-carrier protein] <=> trans-Tetradec-2-enoyl-[acp] + H2O (R04568, EC 4.2.1.59). Catalysed by 3-hydroxyacyl-[acyl-carrier-protein] dehydratase: fabZ.
Step 24: trans-Tetradec-2-enoyl-[acp] <=> Tetradecanoyl-[acp]. Tetradecanoyl-[acp] + NAD+ <=> trans-Tetradec-2-enoyl-[acp] + NADH + H+ (R04966, EC 1.3.1.9). Catalysed by enoyl-[acyl-carrier protein] reductase I: RMB_05565. Alternatively: Tetradecanoyl-[acp] + NADP+ <=> trans-Tetradec-2-enoyl-[acp] + NADPH + H+ (R04967, EC 1.3.1.10). Catalysed by enoyl-[acyl-carrier protein] reductase I: RMB_05565.
Step 25: Tetradecanoyl-[acp] + Malonyl-[acyl-carrier protein] => 3-Oxohexadecanoyl-[acp]. Tetradecanoyl-[acp] + Malonyl-[acyl-carrier protein] <=> 3-Oxohexadecanoyl-[acp] + CO2 + Acyl-carrier protein (R04968, EC 2.3.1.179). Catalysed by 3-oxoacyl-[acyl-carrier-protein] synthase II: RMB_01985.
Step 26: 3-Oxohexadecanoyl-[acp] <=> (3R)-3-Hydroxypalmitoyl-[acyl-carrier protein]. (3R)-3-Hydroxypalmitoyl-[acyl-carrier protein] + NADP+ <=> 3-Oxohexadecanoyl-[acp] + NADPH + H+ (R04543, EC 1.1.1.100). Catalysed by 3-oxoacyl-[acyl-carrier protein] reductase: fabG.
Step 27: (3R)-3-Hydroxypalmitoyl-[acyl-carrier protein] <=> trans-Hexadec-2-enoyl-[acp]. (3R)-3-Hydroxypalmitoyl-[acyl-carrier protein] <=> trans-Hexadec-2-enoyl-[acp] + H2O (R04544, EC 4.2.1.59). Catalysed by 3-hydroxyacyl-[acyl-carrier-protein] dehydratase: fabZ.
Step 28: trans-Hexadec-2-enoyl-[acp] <=> Hexadecanoyl-[acp]. Hexadecanoyl-[acp] + NAD+ <=> trans-Hexadec-2-enoyl-[acp] + NADH + H+ (R04969, EC 1.3.1.9). Catalysed by enoyl-[acyl-carrier protein] reductase I: RMB_05565. Alternatively: Hexadecanoyl-[acp] + NADP+ <=> trans-Hexadec-2-enoyl-[acp] + NADPH + H+ (R04970, EC 1.3.1.10). Catalysed by enoyl-[acyl-carrier protein] reductase I: RMB_05565.

## Fatty acid biosynthesis, initiation (module M00082, partly present)
Step 1: Acetyl-CoA <=> Malonyl-CoA. Reaction R00742. No gene is listed for this step.
Step 2: Malonyl-CoA => Malonyl-[acyl-carrier protein]. Malonyl-CoA + Acyl-carrier protein <=> CoA + Malonyl-[acyl-carrier protein] (R01626, EC 2.3.1.39). Catalysed by [acyl-carrier-protein] S-malonyltransferase: RMB_02305.
Step 3: From the substrate of step 1: Acetyl-CoA => Acetyl-[acyl-carrier protein]. Reaction R01624. No gene is listed for this step.
Step 4: Acetyl-[acyl-carrier protein] + Malonyl-[acyl-carrier protein] => Acetoacetyl-[acp]. Reaction R04355 (RMB_01985), as in step 1 of module M00083.
Alternative to steps 3-4: Acetyl-CoA + Malonyl-[acyl-carrier protein] => Acetoacetyl-[acp]. Acetyl-CoA + Malonyl-[acyl-carrier protein] <=> Acetoacetyl-[acp] + CoA + CO2 (R10707, EC 2.3.1.180). Catalysed by 3-oxoacyl-[acyl-carrier-protein] synthase III: RMB_01925.

## Further reactions
Acyl-[acyl-carrier protein] + Malonyl-[acyl-carrier protein] => 3-Oxoacyl-[acyl-carrier protein]. Acyl-[acyl-carrier protein] + Malonyl-[acyl-carrier protein] <=> 3-Oxoacyl-[acyl-carrier protein] + CO2 + Acyl-carrier protein (R02768, EC 2.3.1.179). Catalysed by 3-oxoacyl-[acyl-carrier-protein] synthase II: RMB_01985.
3-Oxoacyl-[acyl-carrier protein] <=> (3R)-3-Hydroxyacyl-[acyl-carrier protein]. (3R)-3-Hydroxyacyl-[acyl-carrier protein] + NADP+ <=> 3-Oxoacyl-[acyl-carrier protein] + NADPH + H+ (R02767, EC 1.1.1.100). Catalysed by 3-oxoacyl-[acyl-carrier protein] reductase: fabG.
(3R)-3-Hydroxyacyl-[acyl-carrier protein] <=> trans-2,3-Dehydroacyl-[acyl-carrier protein]. (3R)-3-Hydroxyacyl-[acyl-carrier protein] <=> trans-2,3-Dehydroacyl-[acyl-carrier protein] + H2O (R10208, EC 4.2.1.59). Catalysed by 3-hydroxyacyl-[acyl-carrier-protein] dehydratase: fabZ.
trans-2,3-Dehydroacyl-[acyl-carrier protein] <=> Acyl-[acyl-carrier protein]. Acyl-[acyl-carrier protein] + NAD+ <=> trans-2,3-Dehydroacyl-[acyl-carrier protein] + NADH + H+ (R01403, EC 1.3.1.9). Catalysed by enoyl-[acyl-carrier protein] reductase I: RMB_05565.
trans-2,3-Dehydroacyl-[acyl-carrier protein] <=> Acyl-[acyl-carrier protein]. Acyl-[acyl-carrier protein] + NADP+ <=> trans-2,3-Dehydroacyl-[acyl-carrier protein] + NADPH + H+ (R01404, EC 1.3.1.10). Catalysed by enoyl-[acyl-carrier protein] reductase I: RMB_05565.
Hexadecanoyl-[acp] + Malonyl-[acyl-carrier protein] => 3-Oxostearoyl-[acp]. Hexadecanoyl-[acp] + Malonyl-[acyl-carrier protein] <=> 3-Oxostearoyl-[acp] + Acyl-carrier protein + CO2 (R07762, EC 2.3.1.179). Catalysed by 3-oxoacyl-[acyl-carrier-protein] synthase II: RMB_01985.
3-Oxostearoyl-[acp] <=> (3R)-3-Hydroxyoctadecanoyl-[acyl-carrier protein]. 3-Oxostearoyl-[acp] + NADPH + H+ <=> (3R)-3-Hydroxyoctadecanoyl-[acyl-carrier protein] + NADP+ (R07763, EC 1.1.1.100). Catalysed by 3-oxoacyl-[acyl-carrier protein] reductase: fabG.
(3R)-3-Hydroxyoctadecanoyl-[acyl-carrier protein] <=> (2E)-Octadecenoyl-[acp]. (3R)-3-Hydroxyoctadecanoyl-[acyl-carrier protein] <=> (2E)-Octadecenoyl-[acp] + H2O (R07764, EC 2.3.1.-, 4.2.1.-). Catalysed by 3-hydroxyacyl-[acyl-carrier-protein] dehydratase: fabZ.
(2E)-Octadecenoyl-[acp] <=> Octadecanoyl-[acyl-carrier protein]. (2E)-Octadecenoyl-[acp] + NADH + H+ <=> Octadecanoyl-[acyl-carrier protein] + NAD+ (R07765, EC 1.3.1.9). Catalysed by enoyl-[acyl-carrier protein] reductase I: RMB_05565.

## Other genes on the map
acpP (RMB_01990): acyl carrier protein [K02078]

## Modules complete in this genome
Fatty acid biosynthesis, elongation (M00083)
